# Biosynthesis of cofactors - Aliarcobacter trophiarum
KEGG pathway atp01240
Organism: Aliarcobacter trophiarum (Prokaryotes > Bacteria > Campylobacterota > Aliarcobacter)
Genes are placed on KEGG's reference pathway by orthology. The organism may not use every step.
Class: Pathway map

Heme biosynthesis, plants and bacteria, glutamate => heme (module M00121, complete in this genome):
1. L-Glutamate => L-Glutamyl-tRNA(Glu). tRNA(Glu) + L-Glutamate + ATP <=> L-Glutamyl-tRNA(Glu) + Diphosphate + AMP (R05578, EC 6.1.1.17). Catalysed by glutamyl-tRNA synthetase: gltX2 (ATR_0031), gltX1 (ATR_0885).
2. L-Glutamyl-tRNA(Glu) => (S)-4-Amino-5-oxopentanoate. L-Glutamyl-tRNA(Glu) + NADPH + H+ <=> (S)-4-Amino-5-oxopentanoate + tRNA(Glu) + NADP+ (R04109, EC 1.2.1.70). Catalysed by glutamyl-tRNA reductase: hemA (ATR_1600).
3. (S)-4-Amino-5-oxopentanoate => 5-Aminolevulinate. 5-Aminolevulinate <=> (S)-4-Amino-5-oxopentanoate (R02272, EC 5.4.3.8). Catalysed by glutamate-1-semialdehyde 2,1-aminomutase: hemL (ATR_1305).
4. 5-Aminolevulinate => Porphobilinogen. 2 5-Aminolevulinate <=> Porphobilinogen + 2 H2O (R00036, EC 4.2.1.24). Catalysed by porphobilinogen synthase: hemB (ATR_0819).
5. Porphobilinogen => Hydroxymethylbilane. 4 Porphobilinogen + H2O <=> Hydroxymethylbilane + 4 Ammonia (R00084, EC 2.5.1.61). Catalysed by hydroxymethylbilane synthase: hemC (ATR_0333).
6. Hydroxymethylbilane => Uroporphyrinogen III. Hydroxymethylbilane <=> Uroporphyrinogen III + H2O (R03165, EC 4.2.1.75). Catalysed by uroporphyrinogen-III synthase: hemD (ATR_0987).
7. Uroporphyrinogen III => Coproporphyrinogen III. Uroporphyrinogen III <=> Coproporphyrinogen III + 4 CO2 (R03197, EC 4.1.1.37). Catalysed by uroporphyrinogen decarboxylase: hemE (ATR_0540).
8. Coproporphyrinogen III => Protoporphyrinogen IX. Coproporphyrinogen III + 2 S-Adenosyl-L-methionine <=> Protoporphyrinogen IX + 2 CO2 + 2 L-Methionine + 2 5'-Deoxyadenosine (R06895, EC 1.3.98.3). Catalysed by oxygen-independent coproporphyrinogen III oxidase: hemN2 (ATR_1023).
9. Protoporphyrinogen IX => Protoporphyrin. Protoporphyrinogen IX + 3 Acceptor <=> Protoporphyrin + 3 Reduced acceptor (R12605, EC 1.3.99.-). Catalysed by protoporphyrinogen IX oxidase: ATR_0041.
10. Protoporphyrin => Heme. Protoporphyrin + Fe2+ <=> Heme + 2 H+ (R00310, EC 4.98.1.1). Catalysed by protoporphyrin/coproporphyrin ferrochelatase: hemH (ATR_0627).

Pyrimidine ribonucleotide biosynthesis, UMP => UDP/UTP,CDP/CTP (module M00052, complete in this genome):
1. UMP <=> UDP. ATP + UMP <=> ADP + UDP (R00158, EC 2.7.4.22). Catalysed by uridylate kinase: pyrH (ATR_0473).
2. UDP <=> UTP. ATP + UDP <=> ADP + UTP (R00156, EC 2.7.4.6). Catalysed by nucleoside-diphosphate kinase: ndk (ATR_0342).
3. UTP => CTP. ATP + UTP + Ammonia <=> ADP + Orthophosphate + CTP (R00571, EC 6.3.4.2). Catalysed by CTP synthase: pyrG (ATR_0109). Alternatively: ATP + UTP + L-Glutamine + H2O <=> ADP + Orthophosphate + CTP + L-Glutamate (R00573, EC 6.3.4.2). Catalysed by CTP synthase: pyrG.
4. CTP <=> CDP. ATP + CDP <=> ADP + CTP (R00570, EC 2.7.4.6). Catalysed by nucleoside-diphosphate kinase: ndk.

NAD biosynthesis, aspartate => quinolinate => NAD (module M00115, complete in this genome):
1. L-Aspartate => Iminoaspartate. L-Aspartate + Oxygen <=> Iminoaspartate + Hydrogen peroxide (R00481, EC 1.4.3.16). Catalysed by L-aspartate oxidase: nadB (ATR_0908).
2. Iminoaspartate => Quinolinate. Quinolinate + 2 H2O + Orthophosphate <=> Iminoaspartate + Glycerone phosphate (R04292, EC 2.5.1.72). Catalysed by quinolinate synthase: nadA (ATR_1763).
3. Quinolinate => Nicotinate D-ribonucleotide. Nicotinate D-ribonucleotide + Diphosphate + CO2 <=> Quinolinate + 5-Phospho-alpha-D-ribose 1-diphosphate (R03348, EC 2.4.2.19). Catalysed by nicotinate-nucleotide pyrophosphorylase (carboxylating): nadC (ATR_1762).
4. Nicotinate D-ribonucleotide => Deamino-NAD+. ATP + Nicotinate D-ribonucleotide <=> Diphosphate + Deamino-NAD+ (R03005, EC 2.7.7.18). Catalysed by nicotinate-nucleotide adenylyltransferase: nadD (ATR_0280).
5. Deamino-NAD+ => NAD+. ATP + Deamino-NAD+ + Ammonia <=> AMP + Diphosphate + NAD+ (R00189, EC 6.3.1.5). Catalysed by NAD+ synthase: nadE (ATR_1052).

Coenzyme A biosynthesis, pantothenate => CoA (module M00120, complete in this genome):
1. Pantothenate => D-4'-Phosphopantothenate. ATP + Pantothenate <=> ADP + D-4'-Phosphopantothenate (R03018, EC 2.7.1.33). Catalysed by type III pantothenate kinase: coaX (ATR_1606).
2. D-4'-Phosphopantothenate => (R)-4'-Phosphopantothenoyl-L-cysteine. CTP + D-4'-Phosphopantothenate + L-Cysteine <=> CMP + Diphosphate + (R)-4'-Phosphopantothenoyl-L-cysteine (R04231, EC 6.3.2.5). Catalysed by phosphopantothenoylcysteine decarboxylase / phosphopantothenate---cysteine ligase: dfp (ATR_1802).
3. (R)-4'-Phosphopantothenoyl-L-cysteine => Pantetheine 4'-phosphate. (R)-4'-Phosphopantothenoyl-L-cysteine <=> Pantetheine 4'-phosphate + CO2 (R03269, EC 4.1.1.36). Catalysed by phosphopantothenoylcysteine decarboxylase / phosphopantothenate---cysteine ligase: dfp.
4. Pantetheine 4'-phosphate => Dephospho-CoA. ATP + Pantetheine 4'-phosphate <=> Diphosphate + Dephospho-CoA (R03035, EC 2.7.7.3). Catalysed by pantetheine-phosphate adenylyltransferase: coaD (ATR_1337).
5. Dephospho-CoA => CoA. ATP + Dephospho-CoA <=> ADP + CoA (R00130, EC 2.7.1.24). Catalysed by dephospho-CoA kinase: coaE (ATR_0112).

Biotin biosynthesis, pimeloyl-ACP/CoA => biotin (module M00123, complete in this genome):
1. Pimeloyl-[acyl-carrier protein] => 8-Amino-7-oxononanoate. Pimeloyl-[acyl-carrier protein] + L-Alanine <=> 8-Amino-7-oxononanoate + Acyl-carrier protein + CO2 (R10124, EC 2.3.1.47). Catalysed by 8-amino-7-oxononanoate synthase: bioF (ATR_0183).
2. New starting compound: Pimeloyl-CoA => 8-Amino-7-oxononanoate. Pimeloyl-CoA + L-Alanine <=> 8-Amino-7-oxononanoate + CoA + CO2 (R03210, EC 2.3.1.47). Catalysed by 8-amino-7-oxononanoate synthase: bioF.
3. 8-Amino-7-oxononanoate => 7,8-Diaminononanoate. S-Adenosyl-L-methionine + 8-Amino-7-oxononanoate <=> S-Adenosyl-4-methylthio-2-oxobutanoate + 7,8-Diaminononanoate (R03231, EC 2.6.1.62). Catalysed by adenosylmethionine---8-amino-7-oxononanoate aminotransferase: bioA (ATR_0379).
4. 7,8-Diaminononanoate => Dethiobiotin. ATP + 7,8-Diaminononanoate + CO2 <=> ADP + Orthophosphate + Dethiobiotin (R03182, EC 6.3.3.3). Catalysed by dethiobiotin synthetase: bioD (ATR_1694).
5. Dethiobiotin => Biotin. Dethiobiotin + Sulfur donor + 2 S-Adenosyl-L-methionine + 2 e- + 2 H+ <=> Biotin + 2 L-Methionine + 2 5'-Deoxyadenosine (R01078, EC 2.8.1.6). Catalysed by biotin synthase: bioB (ATR_1865).

Molybdenum cofactor biosynthesis, GTP => molybdenum cofactor (module M00880, complete in this genome):
1. GTP => (8S)-3',8-Cyclo-7,8-dihydroguanosine 5'-triphosphate. GTP + S-Adenosyl-L-methionine + Reduced acceptor <=> (8S)-3',8-Cyclo-7,8-dihydroguanosine 5'-triphosphate + 5'-Deoxyadenosine + L-Methionine + Acceptor (R09394, EC 4.1.99.22). Catalysed by GTP 3',8-cyclase: moaA (ATR_1708).
2. (8S)-3',8-Cyclo-7,8-dihydroguanosine 5'-triphosphate => Precursor Z. (8S)-3',8-Cyclo-7,8-dihydroguanosine 5'-triphosphate + H2O <=> Precursor Z + Diphosphate (R11372, EC 4.6.1.17). Catalysed by cyclic pyranopterin monophosphate synthase: moaC (ATR_0100).
3. Precursor Z => Molybdopterin. Precursor Z + 2 Thiocarboxy-[sulfur-carrier protein] <=> Molybdopterin + 2 Sulfur-carrier protein (R09395, EC 2.8.1.12). Catalysed by molybdopterin synthase catalytic subunit: moaE (ATR_1448).
4. Molybdopterin => Adenylated molybdopterin. ATP + Molybdopterin <=> Diphosphate + Adenylated molybdopterin (R09726, EC 2.7.7.75). Catalysed by molybdopterin adenylyltransferase: mogA (ATR_0956).
5. Adenylated molybdopterin => Molybdoenzyme molybdenum cofactor. Adenylated molybdopterin + Molybdate <=> Molybdoenzyme molybdenum cofactor + AMP + H2O (R09735, EC 2.10.1.1). Catalysed by molybdopterin molybdotransferase: moeA1 (ATR_1002), moeA2 (ATR_1109).

Menaquinone biosynthesis, modified futalosine pathway (module M00931, complete in this genome):
1. Chorismate => 3-[(1-Carboxyvinyl)oxy]benzoate. Chorismate <=> 3-[(1-Carboxyvinyl)oxy]benzoate + H2O (R10666, EC 4.2.1.151). Catalysed by chorismate dehydratase: mqnA2 (ATR_1446).
2. 3-[(1-Carboxyvinyl)oxy]benzoate => 6-Amino-6-deoxyfutalosine. S-Adenosyl-L-methionine + 3-[(1-Carboxyvinyl)oxy]benzoate + H2O <=> 6-Amino-6-deoxyfutalosine + L-Methionine + HCO3- (R10667, EC 2.5.1.120). Catalysed by aminodeoxyfutalosine synthase: ATR_0180.
3. 6-Amino-6-deoxyfutalosine => Dehypoxanthine futalosine. 6-Amino-6-deoxyfutalosine + H2O <=> Dehypoxanthine futalosine + Adenine (R10668, EC 3.2.2.30). Catalysed by adenosylhomocysteine/aminodeoxyfutalosine nucleosidase: pfs (ATR_0417).
4. Dehypoxanthine futalosine => Cyclic dehypoxanthine futalosine. Dehypoxanthine futalosine + S-Adenosyl-L-methionine <=> Cyclic dehypoxanthine futalosine + 5'-Deoxyadenosine + L-Methionine (R08588, EC 1.21.98.1). Catalysed by cyclic dehypoxanthinyl futalosine synthase: mqnC (ATR_0887).
5. Cyclic dehypoxanthine futalosine => 1,4-Dihydroxy-6-naphthoate. Cyclic dehypoxanthine futalosine <=> 1,4-Dihydroxy-6-naphthoate + Glycerone (R08589, EC 4.1.99.29). Catalysed by 5,8-dihydroxy-2-naphthoate synthase: mqnD (ATR_1868).

Adenine ribonucleotide biosynthesis, IMP => ADP,ATP (module M00049, complete in this genome):
1. IMP => N6-(1,2-Dicarboxyethyl)-AMP. GTP + IMP + L-Aspartate <=> GDP + Orthophosphate + N6-(1,2-Dicarboxyethyl)-AMP (R01135, EC 6.3.4.4). Catalysed by adenylosuccinate synthase: purA (ATR_0123).
2. N6-(1,2-Dicarboxyethyl)-AMP => AMP. N6-(1,2-Dicarboxyethyl)-AMP <=> Fumarate + AMP (R01083, EC 4.3.2.2). Catalysed by adenylosuccinate lyase: purB (ATR_0059).
3. AMP => ADP. ATP + AMP <=> 2 ADP (R00127, EC 2.7.4.3). Catalysed by adenylate kinase: adkII (ATR_0781), adk (ATR_0782).
4. ADP => ATP. ATP + NDP <=> ADP + Nucleoside triphosphate (R00331, EC 2.7.4.6). Catalysed by nucleoside-diphosphate kinase: ndk.

Pimeloyl-ACP biosynthesis, BioC-BioH pathway, malonyl-ACP => pimeloyl-ACP (module M00572, partly present):
1. Malonyl-[acyl-carrier protein] => Malonyl-[acp] methyl ester. S-Adenosyl-L-methionine + Malonyl-[acyl-carrier protein] <=> S-Adenosyl-L-homocysteine + Malonyl-[acp] methyl ester (R09543, EC 2.1.1.197). Catalysed by malonyl-CoA O-methyltransferase: ATR_1902.
2. Malonyl-[acp] methyl ester => 3-Ketoglutaryl-[acp] methyl ester. Malonyl-[acp] methyl ester + Malonyl-[acyl-carrier protein] <=> 3-Ketoglutaryl-[acp] methyl ester + CO2 + Acyl-carrier protein (R10115, EC 2.3.1.179, 2.3.1.41). Catalysed by 3-oxoacyl-[acyl-carrier-protein] synthase I: ATR_1203; 3-oxoacyl-[acyl-carrier-protein] synthase II: ATR_1218, fabF (ATR_1742).
3. 3-Ketoglutaryl-[acp] methyl ester => 3-Hydroxyglutaryl-[acp] methyl ester. 3-Ketoglutaryl-[acp] methyl ester + NADPH + H+ <=> 3-Hydroxyglutaryl-[acp] methyl ester + NADP+ (R10116, EC 1.1.1.100). Catalysed by 3-oxoacyl-[acyl-carrier protein] reductase: ATR_1210, fabG (ATR_1740).
4. 3-Hydroxyglutaryl-[acp] methyl ester => Enoylglutaryl-[acp] methyl ester. 3-Hydroxyglutaryl-[acp] methyl ester <=> Enoylglutaryl-[acp] methyl ester + H2O (R10117, EC 4.2.1.59). Catalysed by 3-hydroxyacyl-[acyl-carrier-protein] dehydratase: fabZ (ATR_1889).
5. Enoylglutaryl-[acp] methyl ester => Glutaryl-[acp] methyl ester. Enoylglutaryl-[acp] methyl ester + NADPH + H+ <=> Glutaryl-[acp] methyl ester + NADP+ (R10118, EC 1.3.1.10). Catalysed by enoyl-[acyl-carrier protein] reductase I: fabI (ATR_0276).
6. Glutaryl-[acp] methyl ester => 3-Ketopimeloyl-[acp] methyl ester. Glutaryl-[acp] methyl ester + Malonyl-[acyl-carrier protein] <=> 3-Ketopimeloyl-[acp] methyl ester + CO2 + Acyl-carrier protein (R10119, EC 2.3.1.179, 2.3.1.41). Catalysed by 3-oxoacyl-[acyl-carrier-protein] synthase I: ATR_1203; 3-oxoacyl-[acyl-carrier-protein] synthase II: ATR_1218, fabF.
7. 3-Ketopimeloyl-[acp] methyl ester => 3-Hydroxypimeloyl-[acp] methyl ester. 3-Ketopimeloyl-[acp] methyl ester + NADPH + H+ <=> 3-Hydroxypimeloyl-[acp] methyl ester + NADP+ (R10120, EC 1.1.1.100). Catalysed by 3-oxoacyl-[acyl-carrier protein] reductase: ATR_1210, fabG.
8. 3-Hydroxypimeloyl-[acp] methyl ester => Enoylpimeloyl-[acp] methyl ester. 3-Hydroxypimeloyl-[acp] methyl ester <=> Enoylpimeloyl-[acp] methyl ester + H2O (R10121, EC 4.2.1.59). Catalysed by 3-hydroxyacyl-[acyl-carrier-protein] dehydratase: fabZ.
9. Enoylpimeloyl-[acp] methyl ester => Pimeloyl-[acyl-carrier protein] methyl ester. Enoylpimeloyl-[acp] methyl ester + NADPH + H+ <=> Pimeloyl-[acyl-carrier protein] methyl ester + NADP+ (R10122, EC 1.3.1.10). Catalysed by enoyl-[acyl-carrier protein] reductase I: fabI.
10. Pimeloyl-[acyl-carrier protein] methyl ester => Pimeloyl-[acyl-carrier protein]. Reaction R09725. No gene is listed for this step.

Riboflavin biosynthesis, plants and bacteria, GTP => riboflavin/FMN/FAD (module M00125, partly present):
1. GTP => 2,5-Diamino-6-(5-phospho-D-ribosylamino)pyrimidin-4(3H)-one. GTP + 4 H2O <=> Formate + 2,5-Diamino-6-(5-phospho-D-ribosylamino)pyrimidin-4(3H)-one + 2 Orthophosphate (R00425, EC 3.5.4.25). Catalysed by GTP cyclohydrolase II: ribA (ATR_0820); 3,4-dihydroxy 2-butanone 4-phosphate synthase / GTP cyclohydrolase II: ribAB (ATR_1237).
2. 2,5-Diamino-6-(5-phospho-D-ribosylamino)pyrimidin-4(3H)-one => 5-Amino-6-(5'-phosphoribosylamino)uracil. 2,5-Diamino-6-(5-phospho-D-ribosylamino)pyrimidin-4(3H)-one + H2O <=> 5-Amino-6-(5'-phosphoribosylamino)uracil + Ammonia (R03459, EC 3.5.4.26). Catalysed by diaminohydroxyphosphoribosylaminopyrimidine deaminase / 5-amino-6-(5-phosphoribosylamino)uracil reductase: ribD (ATR_1752).
3. 5-Amino-6-(5'-phosphoribosylamino)uracil => 5-Amino-6-(5'-phospho-D-ribitylamino)uracil. 5-Amino-6-(5'-phospho-D-ribitylamino)uracil + NADP+ <=> 5-Amino-6-(5'-phosphoribosylamino)uracil + NADPH + H+ (R03458, EC 1.1.1.193). Catalysed by diaminohydroxyphosphoribosylaminopyrimidine deaminase / 5-amino-6-(5-phosphoribosylamino)uracil reductase: ribD.
4. 5-Amino-6-(5'-phospho-D-ribitylamino)uracil => 5-Amino-6-(1-D-ribitylamino)uracil. Reaction R07280. No gene is listed for this step.
5. New starting compound: D-Ribulose 5-phosphate => L-3,4-Dihydroxybutan-2-one 4-phosphate. D-Ribulose 5-phosphate <=> L-3,4-Dihydroxybutan-2-one 4-phosphate + Formate (R07281, EC 4.1.99.12). Catalysed by 3,4-dihydroxy 2-butanone 4-phosphate synthase / GTP cyclohydrolase II: ribAB.
6. 5-Amino-6-(1-D-ribitylamino)uracil + L-3,4-Dihydroxybutan-2-one 4-phosphate => 6,7-Dimethyl-8-(D-ribityl)lumazine. 5-Amino-6-(1-D-ribitylamino)uracil + L-3,4-Dihydroxybutan-2-one 4-phosphate <=> 6,7-Dimethyl-8-(D-ribityl)lumazine + 2 H2O + Orthophosphate (R04457, EC 2.5.1.78). Catalysed by 6,7-dimethyl-8-ribityllumazine synthase: ribH (ATR_1451).
7. 6,7-Dimethyl-8-(D-ribityl)lumazine => Riboflavin. 2 6,7-Dimethyl-8-(D-ribityl)lumazine <=> Riboflavin + 5-Amino-6-(1-D-ribitylamino)uracil (R00066, EC 2.5.1.9). Catalysed by riboflavin synthase: ribE (ATR_1884).
8. Riboflavin => FMN. ATP + Riboflavin <=> ADP + FMN (R00549, EC 2.7.1.26). Catalysed by riboflavin kinase / FMN adenylyltransferase: ribF (ATR_0494).
9. FMN => FAD. ATP + FMN <=> Diphosphate + FAD (R00161, EC 2.7.7.2). Catalysed by riboflavin kinase / FMN adenylyltransferase: ribF.

Siroheme biosynthesis, glutamyl-tRNA => siroheme (module M00846, partly present):
1. L-Glutamyl-tRNA(Glu) => (S)-4-Amino-5-oxopentanoate. Reaction R04109 (hemA), as in step 2 of module M00121.
2. (S)-4-Amino-5-oxopentanoate => 5-Aminolevulinate. Reaction R02272 (hemL), as in step 3 of module M00121.
3. 5-Aminolevulinate => Porphobilinogen. Reaction R00036 (hemB), as in step 4 of module M00121.
4. Porphobilinogen => Hydroxymethylbilane. Reaction R00084 (hemC), as in step 5 of module M00121.
5. Hydroxymethylbilane => Uroporphyrinogen III. Reaction R03165 (hemD), as in step 6 of module M00121.
6. Uroporphyrinogen III => Precorrin 2. 2 S-Adenosyl-L-methionine + Uroporphyrinogen III <=> 2 S-Adenosyl-L-homocysteine + Precorrin 2 (R03194, EC 2.1.1.107). Catalysed by uroporphyrin-III C-methyltransferase: cysG (ATR_0636).
7. Precorrin 2 => Sirohydrochlorin. Precorrin 2 + NAD+ <=> Sirohydrochlorin + NADH + H+ (R03947, EC 1.3.1.76). Catalysed by precorrin-2 dehydrogenase: ATR_0634.
8. Sirohydrochlorin => Siroheme. Reaction R02864. No gene is listed for this step.

Thiamine biosynthesis, prokaryotes, AIR (+ DXP/tyrosine) => TMP/TPP (module M00127, partly present):
1. Sulfur-carrier protein => Adenylyl-[sulfur-carrier protein]. Reaction R07459. No gene is listed for this step.
2. Adenylyl-[sulfur-carrier protein] => Thiocarboxy-[sulfur-carrier protein]. [Enzyme]-S-sulfanylcysteine + Adenylyl-[sulfur-carrier protein] + Reduced acceptor <=> AMP + Thiocarboxy-[sulfur-carrier protein] + [Enzyme]-cysteine + Acceptor (R07461, EC 2.8.1.4). Catalysed by tRNA uracil 4-sulfurtransferase: thiI (ATR_0606).
3. New starting compound: L-Tyrosine => Iminoglycine. Reaction R10246. No gene is listed for this step.
4. 1-Deoxy-D-xylulose 5-phosphate + Iminoglycine + Thiocarboxy-[sulfur-carrier protein] => 2-[(2R,5Z)-2-Carboxy-4-methylthiazol-5(2H)-ylidene]ethyl phosphate. 1-Deoxy-D-xylulose 5-phosphate + Iminoglycine + Thiocarboxy-[sulfur-carrier protein] <=> 2-[(2R,5Z)-2-Carboxy-4-methylthiazol-5(2H)-ylidene]ethyl phosphate + Sulfur-carrier protein + 2 H2O (R10247, EC 2.8.1.10). Catalysed by thiazole synthase: thiG (ATR_0229).
5. 2-[(2R,5Z)-2-Carboxy-4-methylthiazol-5(2H)-ylidene]ethyl phosphate => 2-(2-Carboxy-4-methylthiazol-5-yl)ethyl phosphate. Reaction R09977. No gene is listed for this step.
6. New starting compound: Aminoimidazole ribotide => 4-Amino-2-methyl-5-(phosphooxymethyl)pyrimidine. Aminoimidazole ribotide + S-Adenosyl-L-methionine <=> 4-Amino-2-methyl-5-(phosphooxymethyl)pyrimidine + 5'-Deoxyadenosine + L-Methionine + Formate + CO (R03472, EC 4.1.99.17). Catalysed by phosphomethylpyrimidine synthase: thiC (ATR_0145).
7. 4-Amino-2-methyl-5-(phosphooxymethyl)pyrimidine => 4-Amino-5-hydroxymethyl-2-methylpyrimidine diphosphate. ATP + 4-Amino-2-methyl-5-(phosphooxymethyl)pyrimidine <=> ADP + 4-Amino-5-hydroxymethyl-2-methylpyrimidine diphosphate (R04509, EC 2.7.4.7). Catalysed by hydroxymethylpyrimidine/phosphomethylpyrimidine kinase: thiD (ATR_0095).
8. 4-Amino-5-hydroxymethyl-2-methylpyrimidine diphosphate + 2-(2-Carboxy-4-methylthiazol-5-yl)ethyl phosphate => Thiamin monophosphate. 4-Amino-5-hydroxymethyl-2-methylpyrimidine diphosphate + 2-(2-Carboxy-4-methylthiazol-5-yl)ethyl phosphate <=> Thiamin monophosphate + Diphosphate + CO2 (R10712, EC 2.5.1.3). Catalysed by thiamine-phosphate pyrophosphorylase: thiE (ATR_1532), ATR_1728.
9. Thiamin monophosphate => Thiamin diphosphate. ATP + Thiamin monophosphate <=> ADP + Thiamin diphosphate (R00617, EC 2.7.4.16). Catalysed by thiamine-monophosphate kinase: thiL (ATR_0744).

De novo pyrimidine biosynthesis, glutamine (+ PRPP) => UMP (module M00051, partly present):
1. L-Glutamine => Carbamoyl phosphate. 2 ATP + L-Glutamine + HCO3- + H2O <=> 2 ADP + Orthophosphate + L-Glutamate + Carbamoyl phosphate (R00575, EC 6.3.5.5). Catalysed by carbamoyl-phosphate synthase large subunit: carB (ATR_0816); carbamoyl-phosphate synthase small subunit: carA (ATR_0125).
2. Carbamoyl phosphate => N-Carbamoyl-L-aspartate. Carbamoyl phosphate + L-Aspartate <=> Orthophosphate + N-Carbamoyl-L-aspartate (R01397, EC 2.1.3.2). Catalysed by aspartate carbamoyltransferase catalytic subunit: pyrB (ATR_0134).
3. N-Carbamoyl-L-aspartate => (S)-Dihydroorotate. (S)-Dihydroorotate + H2O <=> N-Carbamoyl-L-aspartate (R01993, EC 3.5.2.3). Catalysed by dihydroorotase: pyrC (ATR_0203).
4. (S)-Dihydroorotate => Orotate. (S)-Dihydroorotate + Quinone <=> Orotate + Hydroquinone (R01868, EC 1.3.5.2). Catalysed by dihydroorotate dehydrogenase: pyrD (ATR_1091).
5. Orotate + 5-Phospho-alpha-D-ribose 1-diphosphate => Orotidine 5'-phosphate. Orotidine 5'-phosphate + Diphosphate <=> Orotate + 5-Phospho-alpha-D-ribose 1-diphosphate (R01870, EC 2.4.2.10). Catalysed by orotate phosphoribosyltransferase: pyrE (ATR_1905).
6. Orotidine 5'-phosphate => UMP. Orotidine 5'-phosphate <=> UMP + CO2 (R00965, EC 4.1.1.23). Catalysed by orotidine-5'-phosphate decarboxylase: pyrF (ATR_1453).

Pantothenate biosynthesis, valine/L-aspartate => pantothenate (module M00119, partly present):
1. L-Valine <=> 3-Methyl-2-oxobutanoic acid. L-Valine + 2-Oxoglutarate <=> 3-Methyl-2-oxobutanoic acid + L-Glutamate (R01214, EC 2.6.1.42). Catalysed by branched-chain amino acid aminotransferase: ilvE (ATR_0085).
2. 3-Methyl-2-oxobutanoic acid => 2-Dehydropantoate. 5,10-Methylenetetrahydrofolate + 3-Methyl-2-oxobutanoic acid + H2O <=> Tetrahydrofolate + 2-Dehydropantoate (R01226, EC 2.1.2.11). Catalysed by 3-methyl-2-oxobutanoate hydroxymethyltransferase: panB (ATR_0842).
3. 2-Dehydropantoate => (R)-Pantoate. Reaction R02472. No gene is listed for this step.
4. New starting compound: L-Aspartate => beta-Alanine. L-Aspartate <=> beta-Alanine + CO2 (R00489, EC 4.1.1.11). Catalysed by aspartate 1-decarboxylase: panD (ATR_1400).
5. (R)-Pantoate + beta-Alanine => Pantothenate. ATP + (R)-Pantoate + beta-Alanine <=> AMP + Diphosphate + Pantothenate (R02473, EC 6.3.2.1). Catalysed by pantoate--beta-alanine ligase: panC (ATR_0168).

Pyridoxal phosphate biosynthesis, erythrose-4P => pyridoxal-P (module M00124, partly present):
1. D-Erythrose 4-phosphate <=> 4-Phospho-D-erythronate. Reaction R01825. No gene is listed for this step.
2. 4-Phospho-D-erythronate <=> 2-Oxo-3-hydroxy-4-phosphobutanoate. Reaction R04210. No gene is listed for this step.
3. 2-Oxo-3-hydroxy-4-phosphobutanoate <=> O-Phospho-4-hydroxy-L-threonine. Reaction R05085. No gene is listed for this step.
4. O-Phospho-4-hydroxy-L-threonine => 2-Amino-3-oxo-4-phosphonooxybutyrate. O-Phospho-4-hydroxy-L-threonine + NAD+ <=> 2-Amino-3-oxo-4-phosphonooxybutyrate + NADH + H+ (R05681, EC 1.1.1.262). Catalysed by 4-hydroxythreonine-4-phosphate dehydrogenase: pdxA (ATR_1370).
5. 2-Amino-3-oxo-4-phosphonooxybutyrate => 3-Amino-2-oxopropyl phosphate. 2-Amino-3-oxo-4-phosphonooxybutyrate <=> 3-Amino-2-oxopropyl phosphate + CO2 (R07406, EC 1.1.1.262). Catalysed by 4-hydroxythreonine-4-phosphate dehydrogenase: pdxA.
6. 3-Amino-2-oxopropyl phosphate => Pyridoxine phosphate. 3-Amino-2-oxopropyl phosphate + 1-Deoxy-D-xylulose 5-phosphate <=> Pyridoxine phosphate + Orthophosphate + 2 H2O (R05838, EC 2.6.99.2). Catalysed by pyridoxine 5-phosphate synthase: pdxJ (ATR_1369).
7. Pyridoxine phosphate => Pyridoxal phosphate. Pyridoxine phosphate + Oxygen <=> Hydrogen peroxide + Pyridoxal phosphate (R00278, EC 1.4.3.5). Catalysed by pyridoxamine 5'-phosphate oxidase: pdxH (ATR_0448).

C1-unit interconversion, prokaryotes (module M00140, partly present):
1. Tetrahydrofolate => 5,10-Methylenetetrahydrofolate. 5,10-Methylenetetrahydrofolate + Glycine + H2O <=> Tetrahydrofolate + L-Serine (R00945, EC 2.1.2.1). Catalysed by glycine hydroxymethyltransferase: glyA2 (ATR_0786), glyA1 (ATR_1366).
2. 5,10-Methylenetetrahydrofolate <=> 5,10-Methenyltetrahydrofolate. 5,10-Methylenetetrahydrofolate + NADP+ <=> 5,10-Methenyltetrahydrofolate + NADPH (R01220, EC 1.5.1.5). Catalysed by methylenetetrahydrofolate dehydrogenase (NADP+) / methenyltetrahydrofolate cyclohydrolase: folD (ATR_1552).
3. 5,10-Methenyltetrahydrofolate <=> 10-Formyltetrahydrofolate. 5,10-Methenyltetrahydrofolate + H2O <=> 10-Formyltetrahydrofolate + H+ (R01655, EC 3.5.4.9). Catalysed by methylenetetrahydrofolate dehydrogenase (NADP+) / methenyltetrahydrofolate cyclohydrolase: folD.
4. 10-Formyltetrahydrofolate => Tetrahydrofolate. Reaction R00943. No gene is listed for this step.

Lipoic acid biosynthesis, plants and bacteria, octanoyl-ACP => dihydrolipoyl-E2/H (module M00881, partly present):
1. Octanoyl-[acp] => [Lipoyl-carrier protein E2]-N6-octanoyl-L-lysine. Reaction R12427. No gene is listed for this step.
2. [Lipoyl-carrier protein E2]-N6-octanoyl-L-lysine => Enzyme N6-(dihydrolipoyl)lysine. [Lipoyl-carrier protein E2]-N6-octanoyl-L-lysine + [Fe-S] cluster scaffold protein carrying a [4Fe-4S]2+ cluster + 2 S-Adenosyl-L-methionine + 2 Reduced [2Fe-2S] ferredoxin + 8 H+ <=> Enzyme N6-(dihydrolipoyl)lysine + [Fe-S] cluster scaffold protein + 2 Hydrogen sulfide + 4 Fe2+ + 2 L-Methionine + 2 5'-Deoxyadenosine + 2 Oxidized [2Fe-2S] ferredoxin (R12423, EC 2.8.1.8). Catalysed by lipoyl synthase: lipA (ATR_0798).
3. From the substrate of step 1: Octanoyl-[acp] => [Glycine cleavage system H]-N6-octanoyl-L-lysine. Octanoyl-[acp] + Glycine cleavage system H <=> [Glycine cleavage system H]-N6-octanoyl-L-lysine + Acyl-carrier protein (R12428, EC 2.3.1.181). Catalysed by lipoyl(octanoyl) transferase: lplA (ATR_0797).
4. [Glycine cleavage system H]-N6-octanoyl-L-lysine => Dihydrolipoylprotein. [Glycine cleavage system H]-N6-octanoyl-L-lysine + [Fe-S] cluster scaffold protein carrying a [4Fe-4S]2+ cluster + 2 S-Adenosyl-L-methionine + 2 Reduced [2Fe-2S] ferredoxin + 8 H+ <=> Dihydrolipoylprotein + [Fe-S] cluster scaffold protein + 2 Hydrogen sulfide + 4 Fe2+ + 2 L-Methionine + 2 5'-Deoxyadenosine + 2 Oxidized [2Fe-2S] ferredoxin (R12424, EC 2.8.1.8). Catalysed by lipoyl synthase: lipA.

Further reactions:
  Demethylmenaquinol => Menaquinol. Demethylmenaquinol + S-Adenosyl-L-methionine <=> Menaquinol + S-Adenosyl-L-homocysteine (R09736, EC 2.1.1.163). Catalysed by demethylmenaquinone methyltransferase / 2-methoxy-6-polyprenyl-1,4-benzoquinol methylase: ubiE (ATR_1404).
  4-Hydroxybenzoate + all-trans-Polyprenyl diphosphate => 4-Hydroxy-3-polyprenylbenzoate. all-trans-Polyprenyl diphosphate + 4-Hydroxybenzoate <=> 4-Hydroxy-3-polyprenylbenzoate + Diphosphate (R05000, EC 2.5.1.39). Catalysed by 4-hydroxybenzoate polyprenyltransferase: ubiA (ATR_0069).
  4-Hydroxy-3-polyprenylbenzoate => 2-Polyprenylphenol. 2-Polyprenylphenol + CO2 <=> 4-Hydroxy-3-polyprenylbenzoate (R04985, EC 4.1.1.98). Catalysed by 4-hydroxy-3-polyprenylbenzoate decarboxylase: menA (ATR_0367); flavin prenyltransferase: ubiX (ATR_1336).
  2-Methoxy-6-all-trans-polyprenyl-1,4-benzoquinol => 5-Methoxy-2-methyl-3-(all-trans-polyprenyl)benzene-1,4-diol. S-Adenosyl-L-methionine + 2-Methoxy-6-all-trans-polyprenyl-1,4-benzoquinol <=> S-Adenosyl-L-homocysteine + 5-Methoxy-2-methyl-3-(all-trans-polyprenyl)benzene-1,4-diol (R09737, EC 2.1.1.201). Catalysed by demethylmenaquinone methyltransferase / 2-methoxy-6-polyprenyl-1,4-benzoquinol methylase: ubiE.
  Coproporphyrin III => Fe-coproporphyrin III. Fe-coproporphyrin III + 2 H+ <=> Coproporphyrin III + Fe2+ (R11329, EC 4.99.1.9). Catalysed by protoporphyrin/coproporphyrin ferrochelatase: hemH.
  7,8-Dihydroneopterin => 6-(Hydroxymethyl)-7,8-dihydropterin. 7,8-Dihydroneopterin <=> Glycolaldehyde + 6-(Hydroxymethyl)-7,8-dihydropterin (R03504, EC 4.1.2.25). Catalysed by 7,8-dihydroneopterin aldolase/epimerase/oxygenase: folB (ATR_1765).
  6-(Hydroxymethyl)-7,8-dihydropterin => Dihydropteroate. 6-(Hydroxymethyl)-7,8-dihydropterin + 4-Aminobenzoate <=> Dihydropteroate + H2O (R03066, EC 2.5.1.15). Catalysed by dihydropteroate synthase: folP (ATR_1018).
  6-Hydroxymethyl-7,8-dihydropterin diphosphate => Dihydropteroate. 6-Hydroxymethyl-7,8-dihydropterin diphosphate + 4-Aminobenzoate <=> Diphosphate + Dihydropteroate (R03067, EC 2.5.1.15). Catalysed by dihydropteroate synthase: folP.
  Dihydropteroate => Dihydrofolate. ATP + Dihydropteroate + L-Glutamate <=> ADP + Orthophosphate + Dihydrofolate (R02237, EC 6.3.2.12, 6.3.2.17). Catalysed by dihydrofolate synthase / folylpolyglutamate synthase: folC (ATR_1585).
  D-Glucose 1-phosphate => UDP-glucose. UTP + D-Glucose 1-phosphate <=> Diphosphate + UDP-glucose (R00289, EC 2.7.7.9). Catalysed by UTP--glucose-1-phosphate uridylyltransferase: galU (ATR_1515).
  6-Amino-6-deoxyfutalosine => Futalosine. 6-Amino-6-deoxyfutalosine + H2O <=> Futalosine + Ammonia (R10695, EC 3.5.4.40). Catalysed by aminodeoxyfutalosine deaminase: ATR_1506.
  8-Amino-7-(carboxyamino)nonanoate => Dethiobiotin. 8-Amino-7-(carboxyamino)nonanoate + ATP <=> Dethiobiotin + ADP + Orthophosphate (R12934, EC 6.3.3.3). Catalysed by dethiobiotin synthetase: bioD.
  Siroheme => 12,18-Didecarboxysiroheme. Siroheme <=> 12,18-Didecarboxysiroheme + 2 CO2 (R12000, EC 4.1.1.111). Catalysed by siroheme decarboxylase: ATR_0633.
  Chorismate => 4-Amino-4-deoxychorismate. Chorismate + L-Glutamine <=> 4-Amino-4-deoxychorismate + L-Glutamate (R01716, EC 2.6.1.85). Catalysed by para-aminobenzoate synthetase component I: pabB (ATR_0133).
  4-Amino-4-deoxychorismate => 4-Aminobenzoate. 4-Amino-4-deoxychorismate <=> 4-Aminobenzoate + Pyruvate (R05553, EC 4.1.3.38). Catalysed by 4-amino-4-deoxychorismate lyase: ATR_0132.
  GTP => 7,8-Dihydroneopterin 3'-triphosphate. GTP + H2O <=> 7,8-Dihydroneopterin 3'-triphosphate + Formate (R00424, EC 3.5.4.16). Catalysed by GTP cyclohydrolase IA: folE (ATR_1817); GTP cyclohydrolase I: ATR_1673.
  7,8-Dihydroneopterin 3'-triphosphate => 6-Pyruvoyltetrahydropterin. 7,8-Dihydroneopterin 3'-triphosphate <=> 6-Pyruvoyltetrahydropterin + Triphosphate (R04286, EC 4.2.3.12). Catalysed by 6-pyruvoyltetrahydropterin/6-carboxytetrahydropterin synthase: queD (ATR_1738).
  4-Methyl-5-(2-phosphooxyethyl)thiazole + 4-Amino-5-hydroxymethyl-2-methylpyrimidine diphosphate => Thiamin monophosphate. 4-Amino-5-hydroxymethyl-2-methylpyrimidine diphosphate + 4-Methyl-5-(2-phosphooxyethyl)thiazole <=> Diphosphate + Thiamin monophosphate (R03223, EC 2.5.1.3). Catalysed by thiamine-phosphate pyrophosphorylase: thiE, ATR_1728.
  NAD+ => NADP+. ATP + NAD+ <=> ADP + NADP+ (R00104, EC 2.7.1.23). Catalysed by NAD+ kinase: ppnK (ATR_1681).
  Tetrahydrofolate <=> THF-L-glutamate. ATP + Tetrahydrofolate + L-Glutamate <=> ADP + Orthophosphate + THF-L-glutamate (R00942, EC 6.3.2.17). Catalysed by dihydrofolate synthase / folylpolyglutamate synthase: folC.
  Thiamine => 5-(2-Hydroxyethyl)-4-methylthiazole + 4-Amino-5-hydroxymethyl-2-methylpyrimidine. Thiamine + H2O <=> 4-Amino-5-hydroxymethyl-2-methylpyrimidine + 5-(2-Hydroxyethyl)-4-methylthiazole + H+ (R02133, EC 3.5.99.2). Catalysed by thiaminase (transcriptional activator TenA): ATR_0093.
  4-Amino-5-hydroxymethyl-2-methylpyrimidine => 4-Amino-2-methyl-5-(phosphooxymethyl)pyrimidine. ATP + 4-Amino-5-hydroxymethyl-2-methylpyrimidine <=> ADP + 4-Amino-2-methyl-5-(phosphooxymethyl)pyrimidine (R03471, EC 2.7.1.49). Catalysed by hydroxymethylpyrimidine/phosphomethylpyrimidine kinase: thiD.
  5-(2-Hydroxyethyl)-4-methylthiazole => 4-Methyl-5-(2-phosphooxyethyl)thiazole. ATP + 5-(2-Hydroxyethyl)-4-methylthiazole <=> ADP + 4-Methyl-5-(2-phosphooxyethyl)thiazole (R04448, EC 2.7.1.50). Catalysed by hydroxyethylthiazole kinase: thiM (ATR_0094).
  Enzyme N6-(dihydrolipoyl)lysine <=> Enzyme N6-(lipoyl)lysine. Enzyme N6-(dihydrolipoyl)lysine + NAD+ <=> Enzyme N6-(lipoyl)lysine + NADH + H+ (R07618, EC 1.8.1.4). Catalysed by dihydrolipoyl dehydrogenase: lpdA (ATR_0794).
  L-Methionine => S-Adenosyl-L-methionine. Orthophosphate + Diphosphate + S-Adenosyl-L-methionine <=> ATP + L-Methionine + H2O (R00177, EC 2.5.1.6). Catalysed by S-adenosylmethionine synthetase: metK (ATR_1534).
  L-Cysteine => [Enzyme]-S-sulfanylcysteine. [Enzyme]-cysteine + L-Cysteine <=> [Enzyme]-S-sulfanylcysteine + L-Alanine (R07460, EC 2.8.1.7). Catalysed by cysteine desulfurase: ATR_1110.
  THF-polyglutamate <=> THF-polyglutamate. ATP + THF-polyglutamate(n) + L-Glutamate <=> ADP + Orthophosphate + THF-polyglutamate(n+1) (R04241, EC 6.3.2.17). Catalysed by dihydrofolate synthase / folylpolyglutamate synthase: folC.

Other genes on the map:
  folK (ATR_1509): 6-hydroxymethyl-7,8-dihydropterin pyrophosphokinase [K00950; EC 2.7.6.3]

Modules complete in this genome:
  Adenine ribonucleotide biosynthesis, IMP => ADP,ATP (M00049)
  Pyrimidine ribonucleotide biosynthesis, UMP => UDP/UTP,CDP/CTP (M00052)
  NAD biosynthesis, aspartate => quinolinate => NAD (M00115)
  Coenzyme A biosynthesis, pantothenate => CoA (M00120)
  Heme biosynthesis, plants and bacteria, glutamate => heme (M00121)
  Biotin biosynthesis, pimeloyl-ACP/CoA => biotin (M00123)
  Molybdenum cofactor biosynthesis, GTP => molybdenum cofactor (M00880)
  Menaquinone biosynthesis, modified futalosine pathway (M00931)
